AM_model (Metcalf-Lab/GBScolonization2022), a genome-scale metabolic model of an organism or community that the file does not name: subsystems with one or two reactions
The model file names no subsystems; reactions are grouped by the subsystem or pathway that their identifiers have in BiGG, VMH, KEGG or MetaCyc, so a group may be only a fragment of its pathway.

Ubiquinone and other terpenoid-quinone biosynthesis
- 2-Oxoglutarate + H+ + Isochorismate -> 2-Succinyl-6-hydroxy-2,4-cyclohexadiene-1-carboxylate + CO2 + Pyruvate in the cytosol. 2 succinyl 6 hydroxy 2 4 cyclohexadiene 1 carboxylate synthase (EC 2.2.1.9, 2.5.1.64, 4.1.1.71), encoded by WP_012421127.1.

Alternate Carbon, Butanediol Metabolism
- CoA + NAD+ + R Acetoin -> Acetaldehyde + Acetyl-CoA + H+ + NADH in the cytosol. Acetoin dehydrogenase, encoded by WP_012419994.1.

Nucleotides and nucleic acids
- ATP + Deoxycytidine -> ADP + DCMP + H+ in the cytosol. Deoxycytidine kinase (EC 2.7.1.145, 2.7.1.213, 2.7.1.74), no gene assigned.

Nucleotides
- DAMP + DATP <-> 2 DADP in the cytosol. Adenylate kinase (d form), encoded by WP_012419981.1.
- ATP + H+ + Sulfate -> Adenosine 5'-phosphosulfate + Diphosphate in the cytosol. Sulfate adenylyltransferase (EC 2.7.7.4), encoded by WP_012420337.1 and WP_012420338.1.

Purine metabolism (De novo)
- 5-amino-1-(5-phospho-D-ribosyl)imidazole + ATP + CO2 + H2O -> 5-amino-1-(5-phospho-D-ribosyl)imidazole-4-carboxylate + ADP + 2 H+ + Phosphate in the cytosol. Phosphoribosylaminoimidazole carboxylase  ATP dependent, encoded by WP_012419174.1.

IMP Biosynthesis
- 5-amino-1-(5-phospho-D-ribosyl)imidazole + CO2 <-> 5-amino-1-(5-phospho-D-ribosyl)imidazole-4-carboxylate + H+ in the cytosol. Phosphoribosylaminoimidazole carboxylase (EC 4.1.1.21), encoded by WP_012419174.1.

beta-Alanine metabolism
- Beta-Alanine + Pyruvate <-> L-Alanine + Malonate semialdehyde in the cytosol. B alanine pyruvate aminotransferase (EC 2.6.1.18), no gene assigned.

Coenzymes and prosthetic groups
- Dethiobiotin + 2 Sulfur -> Biotin + H+ + Hydrogen sulfide in the cytosol. Biotin synthase (EC 2.8.1.6), encoded by WP_012419545.1.

Alternate Carbon and Nitrogen source, Amines and Polyamines Metabolism
- H2O + Choline sulfate -> Choline + H+ + Sulfate in the cytosol. CHOLINE-SULFATASE-RXN (EC 3.1.6.6), encoded by WP_012420115.1.

Membrane bioenergetics
- 2 H+ [cytosol] + 0.5 O2 [cytosol] + Menaquinol 7 [cytosol] -> H2O [cytosol] + 2 H+ [extracellular space] + Menaquinone 7 [cytosol]. Menaquinol oxidase  71 protons, encoded by WP_012420728.1.

Redox Metabolism
- 2 H+ [cytosol] + Menaquinol 8 [cytosol] + 0.5 O2 [cytosol] -> H2O [cytosol] + Menaquinone 8 [cytosol] + 2 H+ [extracellular space]. CYTBD2, encoded by WP_012419738.1.

Purine metabolism
- ATP + Deoxyadenosine -> ADP + DAMP + H+ in the cytosol. Deoxyadenosine kinase (EC 2.7.1.76), no gene assigned.
- ATP + IDP -> ADP + ITP in the cytosol. Nucleoside diphosphate kinase  ATPIDP (EC 2.7.4.6), encoded by WP_012420615.1.

Pyrimidine metabolism
- DCMP + H+ + H2O <-> DUMP + Ammonium in the cytosol. DCMP deaminase (EC 3.5.4.12), encoded by WP_012419394.1.
- H+ + IDP + Phosphoenolpyruvate -> ITP + Pyruvate in the cytosol. Pyruvate kinase(5) (EC 2.7.1.40), encoded by WP_012419484.1.

Secondary transporters
- 2-Dehydro-3-deoxy-D-gluconate [extracellular space] + H+ [extracellular space] <-> 2-Dehydro-3-deoxy-D-gluconate [cytosol] + H+ [cytosol]. 2-dehydro-3-deoxy-D-gluconate transport via proton symport, reversible, no gene assigned.
- H+ [extracellular space] + D-Sorbitol [extracellular space] -> H+ [cytosol] + D-Sorbitol [cytosol]. D sorbitol transport in via proton symport, no gene assigned.

Riboflavin metabolism
- GTP + 3 H2O -> Formate + 2 H+ + Diphosphate + 2 5 Diamino 6 hydroxy 4 5 phosphoribosylamino pyrimidine in the cytosol. GTP cyclohydrolase II, encoded by WP_012419475.1.
- H+ + H2O + 2 5 Diamino 6 hydroxy 4 5 phosphoribosylamino pyrimidine -> 5-Amino-6-(5'-phosphoribosylamino)uracil + Ammonium in the cytosol. Diaminohydroxyphosphoribosylaminopyrimidine deaminase, no gene assigned.

Aromatic Compounds Degradation, B Ketoadipate pathway
- 3-Dehydroshikimate -> H2O + 3,4-Dihydroxybenzoate in the cytosol. Dehydroshikimate dehydratase (EC 4.2.1.118), no gene assigned.

Terpenoid backbone biosynthesis
- H+ + 1-hydroxy-2-methyl-2-(E)-butenyl 4-diphosphate + NADPH -> Dimethylallyl diphosphate + H2O + NADP+ in the cytosol. 1-hydroxy-2-methyl-2-(E)-butenyl 4-diphosphate reductase (dmpp) (EC 1.17.1.2), encoded by WP_012420681.1.
- H+ + 1-hydroxy-2-methyl-2-(E)-butenyl 4-diphosphate + NADPH -> H2O + Isopentenyl diphosphate + NADP+ in the cytosol. 1-hydroxy-2-methyl-2-(E)-butenyl 4-diphosphate reductase (ipdp) (EC 1.17.1.2), encoded by WP_012420681.1.

Polyprenyl Metabolism
- Farnesyl diphosphate + 7 Isopentenyl diphosphate -> 7 Diphosphate + All trans Decaprenyl diphosphate in the cytosol. Decaprenyl synthase (EC 2.5.1.91), encoded by WP_012420233.1.
- Isopentenyl diphosphate + All trans Decaprenyl diphosphate -> Diphosphate + Undecaprenyl diphosphate in the cytosol. Undecaprenyl-diphosphate synthase, encoded by WP_012420233.1.

Fatty acid activation
- ATP + CoA + Octadecenoate (n-C18:1) -> AMP + Octadecenoyl-CoA (n-C18:1CoA) + Diphosphate in the cytosol. Fatty acid  CoA ligase  octadecenoate, no gene assigned.

Galactose metabolism
- Alpha-D-Galactose 1-phosphate + H+ + UTP <-> Diphosphate + UDPgalactose in the cytosol. Galactose 1 phosphate uridylyltransferase (EC 2.7.7.64), no gene assigned.

One carbon pool by folate
- 5,6,7,8-Tetrahydrofolate + S Aminomethyldihydrolipoylprotein -> 5,10-Methylenetetrahydrofolate + Ammonium + Dihydrolipolprotein in the cytosol. Glycine cleavage complex (EC 2.1.2.10), encoded by WP_012419499.1.

Putative Transporters
- 4-Aminobutanoate [cytosol] + L-Glutamate [extracellular space] <-> L-Glutamate [cytosol] + 4-Aminobutanoate [extracellular space]. 4-aminobutyrate/glutamate antiport, encoded by WP_042447403.1.

Tyrosine metabolism
- 2-Hydroxyhepta-2-4-dienedioate <-> 2-Oxohept-3-ene-1,7-dioate in the cytosol. 2-hydroxyhepta-2,4-diene-1,7-dioate isomerase, encoded by WP_012419124.1.

Lipids
- Acetyl-CoA + 17 H+ + 6 Malonyl-CoA + 12 NADPH -> 6 CO2 + 7 CoA + 5 H2O + 12 NADP+ + Tetradecanoate (n-C14:0) in the cytosol. B-ketoacyl synthetase (n-C14:0) (EC 2.3.1.41), encoded by WP_012420366.1 or (WP_012420037.1 and WP_012420366.1 and WP_012420543.1) or (WP_012420037.1 and WP_012420366.1 and WP_012420543.1 and WP_012420677.1).

Fatty acid elongation
- Acetyl-CoA + 20 H+ + 7 Malonyl-CoA + 14 NADPH -> 7 CO2 + 8 CoA + 6 H2O + Hexadecanoate (n-C16:0) + 14 NADP+ in the cytosol. B-ketoacyl synthetase (palmitate, n-C16:0) (EC 2.3.1.85), encoded by WP_012420366.1 or (WP_012420037.1 and WP_012420366.1 and WP_012420543.1) or (WP_012420037.1 and WP_012420366.1 and WP_012420543.1 and WP_012420677.1).

Anaplerotic Pathway
- Menaquinol 8 + 2 Pyruvate + Dihydrolipoyl carrier protein LarG <-> 2 D-Lactate + Menaquinone 8 + Lipoyl carrier protein LarG in the cytosol. Lactate dehydrogenase, encoded by WP_012420503.1.

Laminarine Metabolism
- 14 H2O + Laminarin (n=30 repeat units, beta -1,3 glc) -> 15 Laminaribiose in the extracellular space. Laminarinase (extracellular), encoded by WP_012419923.1.

Oxidoreduction of electron transfer metabolites
- 4.5 H+ [cytosol] + NADH [cytosol] + Ubiquinone-8 [cytosol] -> NAD+ [cytosol] + Ubiquinol-8 [cytosol] + 3.5 H+ [extracellular space]. NADH dehydrogenase (ubiquinone-8 & 3.5 protons) (EC 1.6.5.3), encoded by WP_012420639.1 and WP_012420643.1 and WP_012420644.1 and WP_012420647.1 and WP_012421178.1.
- H+ + NADPH + Succinyl-CoA <-> CoA + NADP+ + Succinic semialdehyde in the cytosol. Succinyl-coA reductase (NADPH) (EC 1.2.1.76), no gene assigned.

NAD Metabolism
- ATP + Deamino-NAD+ + L-Glutamine + H2O -> AMP + L-Glutamate + H+ + NAD+ + Diphosphate in the cytosol. Nicotinate-mononucleotide adenylyltransferase (EC 6.3.5.1), encoded by WP_012419672.1 or WP_012420630.1.

Respiratory chain
- 3 H+ [cytosol] + NADPH [cytosol] + Menaquinone 6 [cytosol] -> NADP+ [cytosol] + 2 H+ [extracellular space] + Menaquinol 6 [cytosol]. NDH 1, encoded by WP_012421178.1.

Other
- H+ + Ammonia <-> Ammonium in the cytosol. Ammomnium proton dissociation, spontaneous (no gene).

Biomass and maintenance functions
- ATP + H2O -> ADP + H+ + Phosphate in the cytosol. Nucleoside-triphosphatase (ATP) (EC 3.6.4.9), encoded by WP_012419402.1 or WP_012419525.1 or WP_012420444.1.
- ATP + H2O -> ADP + H+ + Phosphate in the cytosol. ATP maintenance requirement (EC 3.6.1.15, 3.6.1.3, 3.6.1.5), spontaneous (no gene).

Nitrite metabolism
- Nitrate + Reduced thioredoxin -> H2O + Nitrite + Oxidized thioredoxin in the cytosol. NTRARz, encoded by WP_012420360.1.

ORN transport
- ATP [cytosol] + H2O [cytosol] + Ornithine [extracellular space] -> ADP [cytosol] + H+ [cytosol] + Ornithine [cytosol] + Phosphate [cytosol]. Ornithine transport via ABC system (EC 3.6.3.21), encoded by WP_012419738.1 or WP_012420489.1.

Photorespiration/Glyoxylate Degredation
- H+ + Oxalate -> CO2 + Formate in the cytosol. Oxalate decarboxylase (EC 4.1.1.2), no gene assigned.

Aromatic Acid Breakdown
- Phenylacetic acid [extracellular space] <-> Phenylacetic acid [periplasm]. Phenylacetic acid transport via outer membrane porin, encoded by WP_012421187.1.

Gluconeogenesis
- H+ + Pyruvate + Lipoamide -> CO2 + S-Acetyldihydrolipoamide in the cytosol. Pyruvate dehydrogenase (lipoamide) (EC 1.2.4.1), encoded by WP_012419934.1 or WP_012420722.1.
- CoA + S-Acetyldihydrolipoamide <-> Acetyl-CoA + Dihydrolipoamide in the cytosol. Pyruvate dehydrogenase (dihydrolipoamide) reversible (EC 2.3.1.12), no gene assigned.

Propanoate metabolism
- ATP + Bicarbonate + Propanoyl-CoA -> ADP + H+ + (S)-Methylmalonyl-CoA + Phosphate in the cytosol. Propionyl-CoA carboxylase (EC 6.4.1.3), encoded by WP_012419260.1 or WP_012419262.1.

Respiration
- ATP + Diphosphate -> ADP + Inorganic triphosphate in the cytosol. Polyphosphate kinase, encoded by WP_012419531.1 or WP_012419985.1.
- ATP + Phosphate -> ADP + Diphosphate in the cytosol. Polyphosphate kinase, encoded by WP_012419531.1.

Calvin cycle/Pentose phosphate pathway
- ATP + D-Ribulose 5-phosphate -> ADP + H+ + D-Ribulose 1,5-bisphosphate in the cytosol. Phosphoribulokinase (EC 2.7.1.19), no gene assigned.

Raffinose Metabolism
- H2O + Raffinose -> D-Fructose + Melibiose in the cytosol. Raffinose hydrolyzing enzyme (EC 3.2.1.26), encoded by WP_042448227.1.

Alternate Carbon source
- H2O + Raffinose -> D-Fructose + Melibiose in the periplasm. Raffinose hydrolase (EC 3.2.1.26), encoded by WP_042448227.1.

Pentose and glucuronate interconversions
- ATP + D-Ribulose -> ADP + H+ + D-Ribulose 5-phosphate in the cytosol. RBK Dr (EC 2.7.1.16, 2.7.1.47), no gene assigned.

PEP-dependent transporter
- Phosphoenolpyruvate [cytosol] + D-Sorbitol [extracellular space] -> Pyruvate [cytosol] + D-Sorbitol 6-phosphate [cytosol]. D-sorbitol transport via PEP:Pyr PTS, encoded by WP_012420788.1.

Cofactor Metabolism
- Fe2+ + Sirohydrochlorin 2 -> 2 H+ + Siroheme in the cytosol. SHCHF2, no gene assigned.

Glycogen and sucrose metabolism
- H2O + Sucrose 6-phosphate -> Phosphate + Sucrose in the cytosol. Sucrose-phosphate phosphatase (EC 3.1.3.24), no gene assigned.

Phosphate and sulfur
- 4 H+ + 3 NADPH + Sulfite -> 3 H2O + Hydrogen sulfide + 3 NADP+ in the cytosol. Sulfite reductase  NADPH2 (EC 1.8.1.2), encoded by WP_012419683.1 or WP_012420333.1.

Lipopolysaccharide biosynthesis
- DTDP-L-rhamnose + NADP+ <-> DTDP-4-dehydro-6-deoxy-L-mannose + H+ + NADPH in the cytosol. DTDP-4-dehydrorhamnose reductase (EC 1.1.1.133), encoded by WP_012420849.1.

Cofactor and Prosthetic Group Metabolism
- Hydrogen peroxide + Reduced thioredoxin -> 2 H2O + Oxidized thioredoxin in the cytosol. Hydrogen peroxide reductase (thioredoxin) (EC 1.11.1.16), encoded by WP_012419743.1.

Thiamine metabolism
- H2O + Thiamin -> 4-Amino-5-hydroxymethyl-2-methylpyrimidine + 4-Methyl-5-(2-hydroxyethyl)-thiazole + H+ in the cytosol. Thiaminase (EC 3.5.99.2), no gene assigned.

Tryptophan metabolism
- 2-Oxoglutarate + L-Tryptophan <-> L-Glutamate + Indolepyruvate in the cytosol. Tryptophan transaminase (EC 2.6.1.27), encoded by WP_123038953.1.